One subsystem of 1241616.6 (emmamglass/PATHGENN), a genome-scale metabolic model of Staphylococcus aureus subsp. aureus DSM 20231: 17 reactions and 15 genes.
The model file names no subsystems; reactions are grouped by the subsystem or pathway that their identifiers have in BiGG, VMH, KEGG or MetaCyc, so a group may be only a fragment of its pathway.
Identifiers like sau:SA2063 are KEGG genes, often of other species, which seem to stand in for this genome's matching genes.

reaction | equation | compartment | EC | gene rule | PMID
Molybdenum Cofactor Biosynthesis Protein 1 | H2O + GTP -> 8-amino-2,12,12-trihydroxy-4,4a,5a,6,9,10,11,11a,12,12a-decahydro-[1,3,2]dioxaphosphinino[4',5':5,6]pyrano[3,2-g]pteridine 2-oxide + PPi + H+ | cytosol | 4.1.99.18 | sau:SA2063 | -
7-carboxy-7-carbaguanine:ammonia ligase (ADP-forming) | 2-amino-4-oxo-4,7-dihydro-3H-pyrrolo[2,3-d]pyrimidine-5-carboxylate + ATP + NH3 -> 7-Cyano-7-deazaguanine + H2O + ADP + Phosphate + H+ | cytosol | 6.3.4.20 | sau:SA0667 | -
Gtp 8,9-Hydrolase | H2O + GTP -> Formamidopyrimidine nucleoside triphosphate + H+ | cytosol | 3.5.4.16 | gsa:FOC50_08435 or sam:MW0521 | -
Formamidopyrimidine Nucleoside Triphosphate Amidohydrolase | H2O + Formamidopyrimidine nucleoside triphosphate <-> 2,5-Diaminopyrimidine nucleoside triphosphate + Formate + H+ | cytosol | 3.5.4.16 | gsa:FOC50_08435 or sam:MW0521 | -
2,5-Diaminopyrimidine Nucleoside Triphosphate Mutase | 2,5-Diaminopyrimidine nucleoside triphosphate <-> 2,5-Diamino-6-(5'-triphosphoryl-3',4'-trihydroxy-2'-oxopentyl)- amino-4-oxopyrimidine | cytosol | 3.5.4.16 | gsa:FOC50_08435 or sam:MW0521 | -
2-Amino-4-Hydroxy-6-(Erythro-1,2,3-Trihydroxypropyl) Dihydropteridine Triphosphate Hydrolase | 2,5-Diamino-6-(5'-triphosphoryl-3',4'-trihydroxy-2'-oxopentyl)- amino-4-oxopyrimidine -> H2O + 7,8-Dihydroneopterin 3'-triphosphate | cytosol | 3.5.4.16 | gsa:FOC50_08435 or sam:MW0521 | -
2-Amino-4-Hydroxy-6-(Erythro-1,2,3-Trihydroxypropyl) Dihydropteridine Triphosphate Lyase | 7,8-Dihydroneopterin 3'-triphosphate <-> Triphosphate + 6-Pyruvoyltetrahydropterin | cytosol | 4.2.3.12 | sau:SA0666 | -
7,8-Dihydroneopterin 3'-Triphosphate Acetaldehyde-Lyase (6-Carboxy-5,6,7,8-Tetrahydropterin And Triphosphate-Forming) | H2O + 7,8-Dihydroneopterin 3'-triphosphate <-> 2-amino-4-oxo-3,4,5,6,7,8-hexahydropteridine-6-carboxylate + H+ + Acetaldehyde + Triphosphate | cytosol | 4.1.2.50 | sau:SA0666 | -
2-Amino-4-Hydroxy-6-(Erythro-1,2,3-Trihydroxypropyl) Dihydropteridine Triphosphate Phosphohydrolase (Alkaline Optimum) | 3 H2O + 7,8-Dihydroneopterin 3'-triphosphate -> Dihydroneopterin + 3 Phosphate + 2 H+ | cytosol | 3.1.3.1 | llm:llmg_1854 or sac:SACOL2648 | -
Dihydroneopterin Aldolase | Dihydroneopterin <-> Glycolaldehyde + 6-hydroxymethyl dihydropterin | cytosol | 4.1.2.25 | sau:SA0473 | -
2-amino-4-hydroxy-6-hydroxymethyldihydropteridine diphosphokinase | ATP + 6-hydroxymethyl dihydropterin <-> 2-Amino-4-hydroxy-6-hydroxymethyl-7-8-dihydropteridinediphosphate + AMP + 2 H+ | cytosol | 2.7.6.3 | sam:MW0471 | -
(2-amino-4-hydroxy-7,8-dihydropteridin-6-yl)methyl-diphosphate:4-aminobenzoate 2-amino-4-hydroxydihydropteridine-6-methenyltransferase | ABEE + 2-Amino-4-hydroxy-6-hydroxymethyl-7-8-dihydropteridinediphosphate -> PPi + Dihydropteroate | cytosol | 2.5.1.15 | sam:MW0469 | -
7,8-dihydrofolate synthetase | Dihydropteroate + ATP + L-Glutamate -> Dihydrofolate + ADP + Phosphate + H+ | cytosol | 6.3.2.12, 6.3.2.17 | sau:SA1487 | -
2-Amino-4-hydroxy-6-hydroxymethyl-7,8-dihydropteridine:4- | ABEE + 6-hydroxymethyl dihydropterin <-> H2O + Dihydropteroate | cytosol | 2.5.1.15 | sam:MW0469 | -
Dihydroneopterin triphosphate pyrophosphatase | H2O + 7,8-Dihydroneopterin 3'-triphosphate -> Dihydroneopterin phosphate + PPi + H+ | cytosol | 3.6.1.-, 3.6.1.67 | hpaz:K756_02040 | -
Aminodeoxychorismate Synthase | L-Glutamine + Chorismate <-> ADC + L-Glutamate | cytosol | 2.6.1.85 | saa:SAUSA300_0699 or sau:SA0668 | -
Aminodeoxychorismate Lyase | ADC -> Pyruvate + H+ + ABEE | cytosol | 4.1.3.38 | sau:SA0670 | -

Subsystem: Folate biosynthesis